Path2Models BMID000000142574: Methane metabolism
Organism: Alistipes finegoldii (strain DSM 17242 / JCM 16770 / AHN 2437 / CCUG 46020 / CIP 107999)
17 reactions and 23 genes.
The model assigns no subsystems; reactions are grouped by the KEGG pathway of their KEGG reaction, so a group may be only a fragment of its pathway. Arrows are two-way because the pipeline did not curate directions.

reaction | equation | compartment | EC | gene rule | PMID
MNXR2184_i: D-fructose-1,6-bisphosphate D-glyceraldehyde-3-phosphate-lyase (glycerone-phosphate-forming) | D-fructofuranose 1,6-bisphosphate(4-) <-> D-glyceraldehyde 3-phosphate + glycerone phosphate | intracellular | 4.1.2.13 | Alfi_1175 or Alfi_3241 | -
MNXR39694_i: ATP:D-fructose-6-phosphate 1-phosphotransferase | H(+) + D-fructofuranose 1,6-bisphosphate(4-) + ADP <-> ATP + beta-D-fructofuranose 6-phosphate(2-) | intracellular | 2.7.1.11 | Alfi_2224 or Alfi_2910 | -
MNXR39683_i: D-Fructose-1,6-bisphosphate 1-phosphohydrolase | H2O + D-fructofuranose 1,6-bisphosphate(4-) <-> beta-D-fructofuranose 6-phosphate(2-) + phosphate | intracellular | 3.1.3.11 | Alfi_2224 or Alfi_2910 | -
MNXR3464_i: (S)-malate:NAD+ oxidoreductase | H(+) + NADH(2-) + oxaloacetate <-> NAD(+) + (S)-malate | intracellular | 1.1.1.299, 1.1.1.37, 1.1.1.38 | Alfi_0936 or Alfi_1169 | -
MNXR4184_i: 3-Phospho-D-glycerate:NAD+ 2-oxidoreductase | H(+) + NADH(2-) + 3-phospho-hydroxypyruvate <-> 3-phospho-D-glycerate + NAD(+) | intracellular | 1.1.1.95 | Alfi_3274 | -
MNXR4195_i: 2-Phospho-D-glycerate 2,3-phosphomutase | 3-phospho-D-glycerate <-> 2-phospho-D-glycerate | intracellular | 5.4.2.1, 5.4.2.4 | Alfi_2953 or Alfi_3239 | -
MNXR1898_i: 2-phospho-D-glycerate hydro-lyase (phosphoenolpyruvate-forming) | H2O + phosphoenolpyruvate <-> 2-phospho-D-glycerate | intracellular | 4.2.1.11 | Alfi_1065 | -
MNXR32268_i: 3-Phosphoserine:2-oxoglutarate aminotransferase | 2-oxoglutarate + O-phospho-L-serine <-> 3-phospho-hydroxypyruvate + L-glutamate | intracellular | 2.6.1.52 | Alfi_3275 | -
MNXR4486_i: O-phospho-L-serine phosphohydrolase | H2O + O-phospho-L-serine <-> L-serine + phosphate | intracellular | 3.1.3.2, 3.1.3.26, 3.1.3.3, 3.1.3.8 | Alfi_2808 | -
MNXR2619_i: 5,10-Methylenetetrahydrofolate:glycine hydroxymethyltransferase | (6R)-5,10-methylenetetrahydrofolate + H2O + glycine <-> L-serine + (6S)-5,6,7,8-tetrahydrofolate | intracellular | 2.1.2.1 | Alfi_3069 or Alfi_1990 | -
MNXR18595_i: 5,10-methylenetetrahydromethanopterin:glycine hydroxymethyltransferase | H2O + glycine + 5,10-methylenetetrahydromethanopterin(3-) <-> L-serine + 5,6,7,8-tetrahydromethanopterin(3-) | intracellular | 2.1.2.-, 2.1.2.1 | Alfi_3069 | -
MNXR5465_i: L-Serine:glyoxylate aminotransferase | L-serine + glyoxylate <-> glycine + 3-hydroxypyruvate | intracellular | 2.6.1.45 | Alfi_3069 | -
MNXR390_i: ATP:acetate phosphotransferase | acetyl phosphate(2-) + ADP <-> acetate + ATP | intracellular | 2.7.2.1, 2.7.2.15 | Alfi_0121 | -
MNXR36055_i: Coenzyme B:coenzyme M:methanophenazine oxidoreductase | methanophenazine + coenzyme M + Coenzyme B <-> CoM-S-S-CoB(4-) + dihydromethanophenazine | intracellular | 1.8.98.1 | Alfi_2099 or Alfi_2100 or Alfi_2101 | -
MNXR4381_i: phosphate:oxaloacetate carboxy-lyase (adding phosphate;phosphoenolpyruvate-forming) | H(+) + oxaloacetate + phosphate <-> CO(2) + H2O + phosphoenolpyruvate | intracellular | 4.1.1.31 | Alfi_1235 | -
MNXR56605_i: pyruvate:ferredoxin 2-oxidoreductase (CoA-acetylating) | H(+) + CO(2) + reduced ferredoxin + acetyl-CoA(4-) <-> CoA + oxidized ferredoxin + pyruvate | intracellular | 1.2.7.-, 1.2.7.1 | Alfi_1193 or Alfi_3291 or Alfi_0159 | -
MNXR4414_i: ATP:pyruvate,water phosphotransferase | H2O + pyruvate + ATP <-> 2 H(+) + AMP + phosphoenolpyruvate + phosphate | intracellular | 2.7.9.2 | Alfi_0125 | -

Genes: Alfi_1175, Alfi_3241, Alfi_1065, Alfi_2953, Alfi_3239, Alfi_2224, Alfi_2910, Alfi_0936, Alfi_1169, Alfi_3274, Alfi_3275, Alfi_2808, Alfi_3069, Alfi_1990, Alfi_0121, Alfi_2099, Alfi_2100, Alfi_2101, Alfi_1193, Alfi_3291, Alfi_0159, Alfi_1235, Alfi_0125